One subsystem of ArabidopsisCoreModel (emilpaulitz/PCM), a genome-scale metabolic model of an organism or community that the file does not name: 3 reactions and 42 genes.

- 5 H+ [mitochondrion] + NADH [mitochondrion] + Ubiquinone [mitochondrion] => NAD+ [mitochondrion] + Ubiquinol [mitochondrion] + 4 H+ [intermembraneSpace]. NADH dehydrogenase (Q) (EC 7.1.1.2), encoded by (ND1 or ND1 or ND1) and (ND2 or ND2) and ND3 and (ND4 or ND4L) and (ND5 or ND5 or ND5) and ND6 and NAD7 and NAD9 and EMB1467 and At5g11770 and (At1g79010 or At1g16700) and At5g08530 and At4g02580.
- 2 H+ [mitochondrion] + Ubiquinol [mitochondrion] + 2 Oxidized cytochrome c [mitochondrion] => Ubiquinone [mitochondrion] + 4 H+ [intermembraneSpace] + 2 Reduced cytochrome c [mitochondrion]. Cytc reductase (EC 7.1.1.8), encoded by (MPPalpha1 or MPPalpha2) and MPPbeta and (MT-CYB or MT-CYB) and (CYC1-1 or CYC1-2) and (UCR1-2 or UCR1-1) and (QCR6-2 or QCR6-1) and (QCR7-1 or QCR7-2) and (UCRQ-1 or UCRQ-2) and QCR9.
- 8 H+ [mitochondrion] + 4 Reduced cytochrome c [mitochondrion] + O2 [mitochondrion] => 2 H2O [mitochondrion] + 4 H+ [intermembraneSpace] + 4 Oxidized cytochrome c [mitochondrion]. Cytc oxidase (EC 7.1.1.9), encoded by COX1 and COX2 and COX3 and (COX5B-1 or COX5B-2) and (At2g47380 or At3g62400 or At5g61310) and ELI1 and (COX6B-1 or COX6B-2 or COX6B-3).

Genes: ND1, ND2, ND3, ND4, ND4L, ND5, ND6, NAD7, NAD9, EMB1467, At5g11770, At1g79010, At1g16700, At5g08530, At4g02580, MPPalpha1, MPPalpha2, MPPbeta, MT-CYB, CYC1-1, CYC1-2, UCR1-2, UCR1-1, QCR6-2, QCR6-1, QCR7-1, QCR7-2, UCRQ-1, UCRQ-2, QCR9, COX1, COX2, COX3, COX5B-1, COX5B-2, At2g47380, At3g62400, At5g61310, ELI1, COX6B-1, COX6B-2, COX6B-3

Subsystem: oxidative phosphorylation